Carbon metabolism - Gordonia jinghuaiqii
KEGG pathway gji01200
Organism: Gordonia jinghuaiqii (Prokaryotes > Bacteria > Actinomycetota > Gordonia)
Derived from the reference map by orthology, which does not show that the pathway is active here.
Class: Pathway map

Carbon metabolism is the most basic aspect of life. This map presents an overall view of central carbon metabolism, where the number of carbons is shown for each compound denoted by a circle, excluding a cofactor (CoA, CoM, THF, or THMPT) that is replaced by an asterisk. The map contains carbon utilization pathways of glycolysis (map00010), pentose phosphate pathway (map00030), and citrate cycle (map00020), and six known carbon fixation pathways (map00710 and map00720) as well as some pathways of methane metabolism (map00680). The six carbon fixation pathways are: (1) reductive pentose phosphate cycle (Calvin cycle) in plants and cyanobacteria that perform oxygenic photosynthesis, (2) reductive citrate cycle in photosynthetic green sulfur bacteria and some chemolithoautotrophs, (3) 3-hydroxypropionate bi-cycle in photosynthetic green nonsulfur bacteria, two variants of 4-hydroxybutyrate pathways in Crenarchaeota called (4) hydroxypropionate-hydroxybutyrate cycle and (5) dicarboxylate-hydroxybutyrate cycle, and (6) reductive acetyl-CoA pathway in methanogenic bacteria.

Pentose phosphate pathway (Pentose phosphate cycle) (module M00004, complete in this genome)
1. beta-D-Glucose 6-phosphate => D-Glucono-1,5-lactone 6-phosphate. beta-D-Glucose 6-phosphate + NADP+ <=> D-Glucono-1,5-lactone 6-phosphate + NADPH + H+ (R02736, EC 1.1.1.363, 1.1.1.49). Catalysed by glucose-6-phosphate 1-dehydrogenase: H1R19_11450. Alternatively: beta-D-Glucose 6-phosphate + NAD+ <=> D-Glucono-1,5-lactone 6-phosphate + NADH + H+ (R10907, EC 1.1.1.363). Catalysed by glucose-6-phosphate 1-dehydrogenase: H1R19_11450.
2. D-Glucono-1,5-lactone 6-phosphate => 6-Phospho-D-gluconate. D-Glucono-1,5-lactone 6-phosphate + H2O <=> 6-Phospho-D-gluconate (R02035, EC 3.1.1.31). Catalysed by 6-phosphogluconolactonase: pgl (H1R19_11440).
3. 6-Phospho-D-gluconate => D-Ribulose 5-phosphate. 6-Phospho-D-gluconate + NADP+ <=> D-Ribulose 5-phosphate + CO2 + NADPH + H+ (R01528, EC 1.1.1.44). Catalysed by 6-phosphogluconate dehydrogenase: gndA (H1R19_13250). Alternatively: 6-Phospho-D-gluconate + NAD+ <=> D-Ribulose 5-phosphate + CO2 + NADH + H+ (R10221, EC 1.1.1.343). Catalysed by 6-phosphogluconate dehydrogenase: gndA.
4. D-Ribulose 5-phosphate <=> D-Xylulose 5-phosphate (R01529, EC 5.1.3.1). Catalysed by ribulose-phosphate 3-epimerase: rpe (H1R19_11365).
5. From the product of step 3: D-Ribulose 5-phosphate <=> D-Ribose 5-phosphate. D-Ribose 5-phosphate <=> D-Ribulose 5-phosphate (R01056, EC 5.3.1.6). Catalysed by ribose 5-phosphate isomerase B: H1R19_09795.
6. D-Ribose 5-phosphate + D-Xylulose 5-phosphate <=> Sedoheptulose 7-phosphate + D-Glyceraldehyde 3-phosphate. Sedoheptulose 7-phosphate + D-Glyceraldehyde 3-phosphate <=> D-Ribose 5-phosphate + D-Xylulose 5-phosphate (R01641, EC 2.2.1.1). Catalysed by transketolase: H1R19_11460.
7. Sedoheptulose 7-phosphate + D-Glyceraldehyde 3-phosphate <=> D-Erythrose 4-phosphate + D-Fructose 6-phosphate (R08575, EC 2.2.1.2). Catalysed by transaldolase: tal (H1R19_11455).
8. D-Erythrose 4-phosphate + D-Xylulose 5-phosphate <=> D-Fructose 6-phosphate + D-Glyceraldehyde 3-phosphate. D-Fructose 6-phosphate + D-Glyceraldehyde 3-phosphate <=> D-Erythrose 4-phosphate + D-Xylulose 5-phosphate (R01067, EC 2.2.1.1). Catalysed by transketolase: H1R19_11460.
9. D-Fructose 6-phosphate <=> alpha-D-Glucose 6-phosphate. alpha-D-Glucose 6-phosphate <=> D-Fructose 6-phosphate (R13199, EC 5.3.1.9). Catalysed by glucose-6-phosphate isomerase: pgi (H1R19_06545).
10. alpha-D-Glucose 6-phosphate <=> beta-D-Glucose 6-phosphate (R02739, EC 5.3.1.9). Catalysed by glucose-6-phosphate isomerase: pgi.

Glycolysis (Embden-Meyerhof pathway), glucose => pyruvate (module M00001, complete in this genome)
1. alpha-D-Glucose => alpha-D-Glucose 6-phosphate. ATP + alpha-D-Glucose <=> ADP + alpha-D-Glucose 6-phosphate (R01786, EC 2.7.1.2). Catalysed by glucokinase: H1R19_14675. Alternatively: Polyphosphate + alpha-D-Glucose <=> Polyphosphate + alpha-D-Glucose 6-phosphate (R02189, EC 2.7.1.63). Catalysed by polyphosphate glucokinase: H1R19_10775.
2. alpha-D-Glucose 6-phosphate <=> D-Fructose 6-phosphate. Reaction R13199 (pgi), as in step 9 of module M00004.
3. D-Fructose 6-phosphate => D-Fructose 1,6-bisphosphate. ATP + D-Fructose 6-phosphate <=> ADP + D-Fructose 1,6-bisphosphate (R00756, EC 2.7.1.11). Catalysed by ATP-dependent phosphofructokinase / diphosphate-dependent phosphofructokinase: H1R19_15730.
4. D-Fructose 1,6-bisphosphate <=> Glycerone phosphate + D-Glyceraldehyde 3-phosphate (R01068, EC 4.1.2.13). Catalysed by fructose-bisphosphate aldolase, class II: fbaA (H1R19_19345).
5. Glycerone phosphate <=> D-Glyceraldehyde 3-phosphate. D-Glyceraldehyde 3-phosphate <=> Glycerone phosphate (R01015, EC 5.3.1.1). Catalysed by triosephosphate isomerase (TIM): H1R19_11425.
6. D-Glyceraldehyde 3-phosphate <=> 3-Phospho-D-glyceroyl phosphate. D-Glyceraldehyde 3-phosphate + Orthophosphate + NAD+ <=> 3-Phospho-D-glyceroyl phosphate + NADH + H+ (R01061, EC 1.2.1.12). Catalysed by glyceraldehyde 3-phosphate dehydrogenase (phosphorylating): gap (H1R19_11415).
7. 3-Phospho-D-glyceroyl phosphate <=> 3-Phospho-D-glycerate. ATP + 3-Phospho-D-glycerate <=> ADP + 3-Phospho-D-glyceroyl phosphate (R01512, EC 2.7.2.3). Catalysed by phosphoglycerate kinase: H1R19_11420.
8. 3-Phospho-D-glycerate <=> 2-Phospho-D-glycerate. 2-Phospho-D-glycerate <=> 3-Phospho-D-glycerate (R01518, EC 5.4.2.11). Catalysed by 2,3-bisphosphoglycerate-dependent phosphoglycerate mutase: H1R19_04400.
9. 2-Phospho-D-glycerate <=> Phosphoenolpyruvate. 2-Phospho-D-glycerate <=> Phosphoenolpyruvate + H2O (R00658, EC 4.2.1.11). Catalysed by enolase 1/2/3: eno (H1R19_07625).
10. Phosphoenolpyruvate => Pyruvate. ATP + Pyruvate <=> ADP + Phosphoenolpyruvate (R00200, EC 2.7.1.40). Catalysed by pyruvate kinase: pyk (H1R19_14190), H1R19_15295.

Citrate cycle (TCA cycle, Krebs cycle) (module M00009, complete in this genome)
1. Acetyl-CoA + Oxaloacetate <=> Citrate. Citrate + CoA <=> Acetyl-CoA + H2O + Oxaloacetate (R00351, EC 2.3.3.1). Catalysed by citrate synthase: H1R19_06090, H1R19_06150.
2. Citrate => Isocitrate. Citrate <=> cis-Aconitate + H2O (R01325, EC 4.2.1.3). Catalysed by aconitate hydratase A / 2-methylisocitrate dehydratase: H1R19_11565. Then: Isocitrate <=> cis-Aconitate + H2O (R01900, EC 4.2.1.3). Catalysed by aconitate hydratase A / 2-methylisocitrate dehydratase: H1R19_11565. Alternatively: Citrate <=> Isocitrate (R01324, EC 4.2.1.3). Catalysed by aconitate hydratase A / 2-methylisocitrate dehydratase: H1R19_11565.
3. Isocitrate => 2-Oxoglutarate. Isocitrate + NADP+ <=> Oxalosuccinate + NADPH + H+ (R01899, EC 1.1.1.42). Catalysed by isocitrate dehydrogenase: H1R19_19515. Then: Oxalosuccinate <=> 2-Oxoglutarate + CO2 (R00268, EC 1.1.1.42). Catalysed by isocitrate dehydrogenase: H1R19_19515. Alternatively: Isocitrate + NADP+ <=> 2-Oxoglutarate + CO2 + NADPH + H+ (R00267, EC 1.1.1.42). Catalysed by isocitrate dehydrogenase: H1R19_19515.
4. 2-Oxoglutarate + Enzyme N6-(lipoyl)lysine => [Dihydrolipoyllysine-residue succinyltransferase] S-succinyldihydrolipoyllysine. 2-Oxoglutarate + Thiamin diphosphate <=> 3-Carboxy-1-hydroxypropyl-ThPP + CO2 (R00621, EC 1.2.4.2). Catalysed by multifunctional 2-oxoglutarate metabolism enzyme: H1R19_09155. Then: 3-Carboxy-1-hydroxypropyl-ThPP + Enzyme N6-(lipoyl)lysine <=> [Dihydrolipoyllysine-residue succinyltransferase] S-succinyldihydrolipoyllysine + Thiamin diphosphate (R03316, EC 1.2.4.2). Catalysed by multifunctional 2-oxoglutarate metabolism enzyme: H1R19_09155. Alternatively: 2-Oxoglutarate + Enzyme N6-(lipoyl)lysine <=> [Dihydrolipoyllysine-residue succinyltransferase] S-succinyldihydrolipoyllysine + CO2 (R01700, EC 1.2.4.2). Catalysed by multifunctional 2-oxoglutarate metabolism enzyme: H1R19_09155.
5. [Dihydrolipoyllysine-residue succinyltransferase] S-succinyldihydrolipoyllysine => Succinyl-CoA + Enzyme N6-(dihydrolipoyl)lysine. Succinyl-CoA + Enzyme N6-(dihydrolipoyl)lysine <=> CoA + [Dihydrolipoyllysine-residue succinyltransferase] S-succinyldihydrolipoyllysine (R02570, EC 2.3.1.61). Catalysed by multifunctional 2-oxoglutarate metabolism enzyme: H1R19_09155.
6. Enzyme N6-(dihydrolipoyl)lysine => Enzyme N6-(lipoyl)lysine. Enzyme N6-(dihydrolipoyl)lysine + NAD+ <=> Enzyme N6-(lipoyl)lysine + NADH + H+ (R07618, EC 1.8.1.4). Catalysed by dihydrolipoyl dehydrogenase: lpdA (H1R19_03160).
7. Succinyl-CoA <=> Succinate. ATP + Succinate + CoA <=> ADP + Orthophosphate + Succinyl-CoA (R00405, EC 6.2.1.5). Catalysed by succinyl-CoA synthetase alpha subunit: sucD (H1R19_06580); succinyl-CoA synthetase beta subunit: sucC (H1R19_06575). Alternatively: Succinyl-CoA + Acetate <=> Acetyl-CoA + Succinate (R10343, EC 2.8.3.18). Catalysed by succinyl-CoA:acetate CoA-transferase: H1R19_12595.
8. Succinate <=> Fumarate. Quinone + Succinate <=> Hydroquinone + Fumarate (R02164, EC 1.3.5.1). Catalysed by succinate dehydrogenase flavoprotein subunit: H1R19_08595, H1R19_13975; succinate dehydrogenase iron-sulfur subunit: H1R19_08590, H1R19_13970; succinate dehydrogenase cytochrome b subunit: sdhC (H1R19_08605); succinate dehydrogenase membrane anchor subunit: H1R19_08600.
9. Fumarate <=> (S)-Malate. (S)-Malate <=> Fumarate + H2O (R01082, EC 4.2.1.2). Catalysed by fumarate hydratase, class I: H1R19_08050; fumarate hydratase, class II: H1R19_08045.
10. (S)-Malate => Oxaloacetate. (S)-Malate + Quinone <=> Oxaloacetate + Hydroquinone (R00361, EC 1.1.5.4). Catalysed by malate dehydrogenase (quinone): mqo (H1R19_10260).

Glycine cleavage system (module M00621, complete in this genome)
1. Glycine + Lipoylprotein <=> [Protein]-S8-aminomethyldihydrolipoyllysine + CO2 (R03425, EC 1.4.4.2). Catalysed by glycine cleavage system P protein (glycine dehydrogenase): gcvP (H1R19_13285).
2. [Protein]-S8-aminomethyldihydrolipoyllysine + Tetrahydrofolate <=> Dihydrolipoylprotein + 5,10-Methylenetetrahydrofolate + Ammonia (R04125, EC 2.1.2.10). Catalysed by glycine cleavage system T protein (aminomethyltransferase): gcvT (H1R19_14825).
3. Dihydrolipoylprotein => Lipoylprotein. Dihydrolipoylprotein + NAD+ <=> Lipoylprotein + NADH + H+ (R03815, EC 1.8.1.4). Catalysed by dihydrolipoyl dehydrogenase: lpdA.
4. From the substrate of step 2: Glycine + Tetrahydrofolate => Ammonia + 5,10-Methylenetetrahydrofolate. Glycine + Tetrahydrofolate + NAD+ <=> 5,10-Methylenetetrahydrofolate + Ammonia + CO2 + NADH + H+ (R01221, EC 1.4.1.27). Catalysed by glycine cleavage system P protein (glycine dehydrogenase): gcvP; dihydrolipoyl dehydrogenase: lpdA; glycine cleavage system T protein (aminomethyltransferase): gcvT; glycine cleavage system H protein: gcvH (H1R19_13310).

Serine biosynthesis, glycerate-3P => serine (module M00020, complete in this genome)
1. 3-Phospho-D-glycerate => 3-Phosphonooxypyruvate. 3-Phospho-D-glycerate + NAD+ <=> 3-Phosphonooxypyruvate + NADH + H+ (R01513, EC 1.1.1.95). Catalysed by D-3-phosphoglycerate dehydrogenase / 2-oxoglutarate reductase: H1R19_03225, H1R19_15660.
2. 3-Phosphonooxypyruvate => O-Phospho-L-serine. O-Phospho-L-serine + 2-Oxoglutarate <=> 3-Phosphonooxypyruvate + L-Glutamate (R04173, EC 2.6.1.52). Catalysed by phosphoserine aminotransferase: H1R19_06070.
3. O-Phospho-L-serine => L-Serine. O-Phospho-L-serine + H2O <=> L-Serine + Orthophosphate (R00582, EC 3.1.3.3). Catalysed by phosphoserine phosphatase: serB (H1R19_15905).

Propanoyl-CoA metabolism, propanoyl-CoA => succinyl-CoA (module M00741, complete in this genome)
1. Propanoyl-CoA => (S)-Methylmalonyl-CoA. ATP + Propanoyl-CoA + HCO3- <=> ADP + Orthophosphate + (S)-Methylmalonyl-CoA (R01859, EC 6.4.1.3). Catalysed by acetyl-CoA/propionyl-CoA/long-chain acyl-CoA carboxylase, biotin carboxylase, biotin carboxyl carrier protein: H1R19_08890; acetyl-CoA/propionyl-CoA carboxylase carboxyl transferase subunit: H1R19_15120; propionyl-CoA/long-chain acyl-CoA carboxylase carboxyl transferase subunit: H1R19_08925; acyl-CoA carboxylase epsilon subunit: H1R19_08920.
2. (S)-Methylmalonyl-CoA => (R)-Methylmalonyl-CoA. (R)-Methylmalonyl-CoA <=> (S)-Methylmalonyl-CoA (R02765, EC 5.1.99.1). Catalysed by methylmalonyl-CoA/ethylmalonyl-CoA epimerase: mce (H1R19_09400).
3. (R)-Methylmalonyl-CoA <=> Succinyl-CoA (R00833, EC 5.4.99.2). Catalysed by methylmalonyl-CoA mutase: H1R19_11645, scpA (H1R19_11650).

Phosphate acetyltransferase-acetate kinase pathway, acetyl-CoA => acetate (module M00579, complete in this genome)
1. Acetyl-CoA <=> Acetyl phosphate. Acetyl-CoA + Orthophosphate <=> CoA + Acetyl phosphate (R00230, EC 2.3.1.8). Catalysed by phosphate acetyltransferase: pta (H1R19_20955).
2. Acetyl phosphate <=> Acetate. ATP + Acetate <=> ADP + Acetyl phosphate (R00315, EC 2.7.2.1). Catalysed by acetate kinase: H1R19_20950.

Reductive pentose phosphate cycle (Calvin cycle) (module M00165, partly present)
1. CO2 + D-Ribulose 1,5-bisphosphate => 3-Phospho-D-glycerate. Reaction R00024. No gene is listed for this step.
2. 3-Phospho-D-glycerate <=> 3-Phospho-D-glyceroyl phosphate. Reaction R01512 (H1R19_11420), as in step 7 of module M00001.
3. 3-Phospho-D-glyceroyl phosphate <=> D-Glyceraldehyde 3-phosphate. Reaction R01061 (gap), as in step 6 of module M00001.
4. D-Glyceraldehyde 3-phosphate <=> Glycerone phosphate. Reaction R01015 (H1R19_11425), as in step 5 of module M00001.
5. D-Glyceraldehyde 3-phosphate + Glycerone phosphate <=> D-Fructose 1,6-bisphosphate. Reaction R01068 (fbaA), as in step 4 of module M00001.
6. D-Fructose 1,6-bisphosphate => D-Fructose 6-phosphate. D-Fructose 1,6-bisphosphate + H2O <=> D-Fructose 6-phosphate + Orthophosphate (R00762, EC 3.1.3.11). Catalysed by fructose-1,6-bisphosphatase II: glpX (H1R19_08055).
7. D-Fructose 6-phosphate + D-Glyceraldehyde 3-phosphate <=> D-Erythrose 4-phosphate + D-Xylulose 5-phosphate. Reaction R01067 (H1R19_11460), as in step 8 of module M00004.
8. D-Erythrose 4-phosphate + Glycerone phosphate => Sedoheptulose 1,7-bisphosphate. Sedoheptulose 1,7-bisphosphate <=> Glycerone phosphate + D-Erythrose 4-phosphate (R01829, EC 4.1.2.13). Catalysed by fructose-bisphosphate aldolase, class II: fbaA.
9. From the product of step 7: D-Erythrose 4-phosphate + D-Fructose 6-phosphate <=> Sedoheptulose 7-phosphate + D-Glyceraldehyde 3-phosphate. Reaction R08575 (tal), as in step 7 of module M00004.
10. From the product of step 8: Sedoheptulose 1,7-bisphosphate => Sedoheptulose 7-phosphate. Reaction R01845. No gene is listed for this step.
11. Sedoheptulose 7-phosphate + D-Glyceraldehyde 3-phosphate <=> D-Ribose 5-phosphate + D-Xylulose 5-phosphate. Reaction R01641 (H1R19_11460), as in step 6 of module M00004.
12. D-Ribose 5-phosphate <=> D-Ribulose 5-phosphate. Reaction R01056 (H1R19_09795), as in step 5 of module M00004.
13. From the product of step 11: D-Xylulose 5-phosphate <=> D-Ribulose 5-phosphate. Reaction R01529 (rpe), as in step 4 of module M00004.
14. D-Ribulose 5-phosphate => D-Ribulose 1,5-bisphosphate. Reaction R01523. No gene is listed for this step.

Reductive citrate cycle (Arnon-Buchanan cycle) (module M00173, partly present)
1. Acetyl-CoA <=> Pyruvate. Reaction R01196 or R10866. No gene is listed for this step.
2. Pyruvate => Phosphoenolpyruvate. ATP + Pyruvate + H2O <=> AMP + Phosphoenolpyruvate + Orthophosphate (R00199, EC 2.7.9.2). Catalysed by pyruvate, water dikinase: ppsA (H1R19_05250). Alternatively: ATP + Pyruvate + Orthophosphate <=> AMP + Phosphoenolpyruvate + Diphosphate (R00206, EC 2.7.9.1). Catalysed by pyruvate, orthophosphate dikinase: H1R19_05625, H1R19_12325.
3. Phosphoenolpyruvate => Oxaloacetate. Orthophosphate + Oxaloacetate <=> H2O + Phosphoenolpyruvate + CO2 (R00345, EC 4.1.1.31). Catalysed by phosphoenolpyruvate carboxylase: ppc (H1R19_11435).
- Alternative to steps 2-3: Pyruvate => Oxaloacetate. ATP + Pyruvate + HCO3- <=> ADP + Orthophosphate + Oxaloacetate (R00344, EC 6.4.1.1). Catalysed by pyruvate carboxylase: H1R19_03220, H1R19_08790.
4. Oxaloacetate <=> (S)-Malate. Reaction R00342. No gene is listed for this step.
5. (S)-Malate <=> Fumarate. Reaction R01082 (H1R19_08050, H1R19_08045), as in step 9 of module M00009.
6. Fumarate <=> Succinate. Reaction R02164 (H1R19_08595, H1R19_13975, H1R19_08590, H1R19_13970, sdhC, H1R19_08600), as in step 8 of module M00009.
7. Succinate <=> Succinyl-CoA. Reaction R00405 (sucD, sucC), as in step 7 of module M00009.
8. Succinyl-CoA <=> 2-Oxoglutarate. Reaction R01197. No gene is listed for this step.
9. 2-Oxoglutarate <=> Isocitrate. Reaction R00267 (H1R19_19515), as in step 3 of module M00009.
10. Isocitrate => cis-Aconitate. Reaction R01900 (H1R19_11565), as in step 2 of module M00009.
11. cis-Aconitate => Citrate. Reaction R01325 (H1R19_11565), as in step 2 of module M00009.
12. Citrate => (3S)-Citryl-CoA. Reaction R01322. No gene is listed for this step.
13. (3S)-Citryl-CoA => Oxaloacetate + Acetyl-CoA. Reaction R00354. No gene is listed for this step.

Glyoxylate cycle (module M00012, partly present)
1. Acetyl-CoA + Oxaloacetate <=> Citrate. Reaction R00351 (H1R19_06090, H1R19_06150), as in step 1 of module M00009.
2. Citrate => cis-Aconitate. Reaction R01325 (H1R19_11565), as in step 2 of module M00009.
3. cis-Aconitate => Isocitrate. Reaction R01900 (H1R19_11565), as in step 2 of module M00009.
4. Isocitrate => Glyoxylate. Isocitrate <=> Succinate + Glyoxylate (R00479, EC 4.1.3.1). Catalysed by isocitrate/methylisocitrate lyase: aceA (H1R19_03285).
5. Acetyl-CoA + Glyoxylate <=> (S)-Malate. (S)-Malate + CoA <=> Acetyl-CoA + H2O + Glyoxylate (R00472, EC 2.3.3.9). Catalysed by malate synthase: H1R19_13275.
6. (S)-Malate <=> Oxaloacetate. Reaction R00342. No gene is listed for this step.

Further reactions
- Acetyl-CoA => Malonyl-CoA. ATP + Acetyl-CoA + HCO3- <=> ADP + Orthophosphate + Malonyl-CoA (R00742, EC 6.4.1.2). Catalysed by acetyl-CoA carboxylase, biotin carboxylase subunit: H1R19_05065; acetyl-CoA carboxylase biotin carboxyl carrier protein: H1R19_16970; acetyl-CoA/propionyl-CoA/long-chain acyl-CoA carboxylase, biotin carboxylase, biotin carboxyl carrier protein: H1R19_08890; acetyl-CoA/propionyl-CoA carboxylase carboxyl transferase subunit: H1R19_15120.
- 3-Hydroxypropionyl-CoA => Propenoyl-CoA. 3-Hydroxypropionyl-CoA <=> Propenoyl-CoA + H2O (R03045, EC 4.2.1.17). Catalysed by 3-hydroxyacyl-CoA dehydrogenase / enoyl-CoA hydratase / 3-hydroxybutyryl-CoA epimerase: H1R19_21450.
- 2-Methylfumaryl-CoA <=> 3-Methylfumaryl-CoA (R09283, EC 5.4.1.3). Catalysed by 2-methylfumaryl-CoA isomerase: H1R19_20085.
- Crotonoyl-CoA <=> (S)-3-Hydroxybutanoyl-CoA. (S)-3-Hydroxybutanoyl-CoA <=> Crotonoyl-CoA + H2O (R03026, EC 4.2.1.17). Catalysed by 3-hydroxyacyl-CoA dehydrogenase / enoyl-CoA hydratase / 3-hydroxybutyryl-CoA epimerase: H1R19_21450.
- (S)-3-Hydroxybutanoyl-CoA <=> Acetoacetyl-CoA. (S)-3-Hydroxybutanoyl-CoA + NAD+ <=> Acetoacetyl-CoA + NADH + H+ (R01975, EC 1.1.1.35). Catalysed by 3-hydroxyacyl-CoA dehydrogenase / enoyl-CoA hydratase / 3-hydroxybutyryl-CoA epimerase: H1R19_21450; 3-hydroxyacyl-CoA dehydrogenase: H1R19_07015.
- Acetoacetyl-CoA <=> Acetyl-CoA. 2 Acetyl-CoA <=> CoA + Acetoacetyl-CoA (R00238, EC 2.3.1.9). Catalysed by acetyl-CoA C-acetyltransferase: H1R19_00105, H1R19_01460, H1R19_02830, H1R19_05760, H1R19_07395, H1R19_07855, H1R19_09405, H1R19_16270, H1R19_18785, H1R19_19250, H1R19_20025, H1R19_20225, H1R19_21095, H1R19_21455.
- (2S)-Ethylmalonyl-CoA <=> (2R)-Ethylmalonyl-CoA (R09979, EC 5.1.99.1). Catalysed by methylmalonyl-CoA/ethylmalonyl-CoA epimerase: mce.
- Hydrogen peroxide => Oxygen. 2 Hydrogen peroxide <=> Oxygen + 2 H2O (R00009, EC 1.11.1.6). Catalysed by catalase: H1R19_22010.
- Glycine => L-Serine. 5,10-Methylenetetrahydrofolate + Glycine + H2O <=> Tetrahydrofolate + L-Serine (R00945, EC 2.1.2.1). Catalysed by glycine hydroxymethyltransferase: H1R19_08000, H1R19_09260.
- (S)-Malate <=> Pyruvate. (S)-Malate + NAD+ <=> Pyruvate + CO2 + NADH + H+ (R00214, EC 1.1.1.38). Catalysed by malate dehydrogenase (oxaloacetate-decarboxylating): H1R19_02420.
- 5,10-Methylenetetrahydromethanopterin => 5-Methyl-5,6,7,8-tetrahydromethanopterin. 5,10-Methylenetetrahydromethanopterin + Reduced coenzyme F420 <=> 5-Methyl-5,6,7,8-tetrahydromethanopterin + Coenzyme F420 (R04464, EC 1.5.98.2). Catalysed by 5,10-methylenetetrahydromethanopterin reductase: H1R19_18105.
- Acetate => Acetyl-CoA. ATP + Acetate + CoA <=> AMP + Diphosphate + Acetyl-CoA (R00235, EC 6.2.1.1). Catalysed by acetyl-CoA synthetase: H1R19_00485, H1R19_01470, acs (H1R19_02240).
- 10-Formyltetrahydrofolate => 5,10-Methenyltetrahydrofolate. 5,10-Methenyltetrahydrofolate + H2O <=> 10-Formyltetrahydrofolate + H+ (R01655, EC 3.5.4.9). Catalysed by methylenetetrahydrofolate dehydrogenase (NADP+) / methenyltetrahydrofolate cyclohydrolase: H1R19_08420.
- 5,10-Methenyltetrahydrofolate => 5,10-Methylenetetrahydrofolate. 5,10-Methylenetetrahydrofolate + NADP+ <=> 5,10-Methenyltetrahydrofolate + NADPH (R01220, EC 1.5.1.5). Catalysed by methylenetetrahydrofolate dehydrogenase (NADP+) / methenyltetrahydrofolate cyclohydrolase: H1R19_08420.
- 5,10-Methylenetetrahydrofolate => 5-Methyltetrahydrofolate. 5-Methyltetrahydrofolate + NAD+ <=> 5,10-Methylenetetrahydrofolate + NADH + H+ (R07168, EC 1.5.1.54). Catalysed by methylenetetrahydrofolate reductase (NADH): H1R19_14630.
- Propanoyl-CoA => Propenoyl-CoA. Propanoyl-CoA + Oxygen <=> Propenoyl-CoA + Hydrogen peroxide (R12356, EC 1.3.3.6). Catalysed by acyl-CoA oxidase: H1R19_04540.
- 3-Oxopropanoate => Acetyl-CoA. 3-Oxopropanoate + CoA + NAD+ <=> Acetyl-CoA + CO2 + NADH + H+ (R00705, EC 1.2.1.18, 1.2.1.27). Catalysed by malonate-semialdehyde dehydrogenase (acetylating) / methylmalonate-semialdehyde dehydrogenase: H1R19_18510.
- 3-Oxopropanoate => Acetyl-CoA. 3-Oxopropanoate + CoA + NADP+ <=> Acetyl-CoA + CO2 + NADPH + H+ (R00706, EC 1.2.1.18). Catalysed by malonate-semialdehyde dehydrogenase (acetylating) / methylmalonate-semialdehyde dehydrogenase: H1R19_18510.
- D-Ribose 5-phosphate <=> 5-Phospho-alpha-D-ribose 1-diphosphate. ATP + D-Ribose 5-phosphate <=> AMP + 5-Phospho-alpha-D-ribose 1-diphosphate (R01049, EC 2.7.6.1). Catalysed by ribose-phosphate pyrophosphokinase: H1R19_00430, H1R19_07515, H1R19_20270.
- (Z)-But-2-ene-1,2,3-tricarboxylate <=> (2S,3R)-3-Hydroxybutane-1,2,3-tricarboxylate. (2S,3R)-3-Hydroxybutane-1,2,3-tricarboxylate <=> (Z)-But-2-ene-1,2,3-tricarboxylate + H2O (R04425, EC 4.2.1.99). Catalysed by aconitate hydratase A / 2-methylisocitrate dehydratase: H1R19_11565.
- Pyruvate => Acetyl-CoA. Pyruvate + CoA + NAD+ <=> Acetyl-CoA + CO2 + NADH + H+ (R00209, EC 1.2.1.104). Catalysed by pyruvate dehydrogenase E1 component: aceE (H1R19_15095); dihydrolipoyl dehydrogenase: lpdA; pyruvate dehydrogenase E2 component (dihydrolipoyllysine-residue acetyltransferase): sucB (H1R19_14835).
- Butanoyl-CoA => Crotonoyl-CoA. Butanoyl-CoA + FAD <=> FADH2 + Crotonoyl-CoA (R01175, EC 1.3.3.6). Catalysed by acyl-CoA oxidase: H1R19_04540.
- (S)-3-Hydroxybutanoyl-CoA <=> Acetoacetyl-CoA. (S)-3-Hydroxybutanoyl-CoA + NADP+ <=> Acetoacetyl-CoA + NADPH + H+ (R01976, EC 1.1.1.157). Catalysed by 3-hydroxybutyryl-CoA dehydrogenase: H1R19_03290, H1R19_03675, H1R19_19385.
- 2-Oxoglutarate => Succinyl-CoA. 2-Oxoglutarate + CoA + NAD+ <=> Succinyl-CoA + CO2 + NADH + H+ (R08549, EC 1.2.1.105). Catalysed by dihydrolipoyl dehydrogenase: lpdA; multifunctional 2-oxoglutarate metabolism enzyme: H1R19_09155.
- alpha-D-Glucose 6-phosphate <=> beta-D-Fructose 6-phosphate (R02740, EC 5.3.1.9). Catalysed by glucose-6-phosphate isomerase: pgi.
- L-Serine => Ammonia + Pyruvate. L-Serine <=> Pyruvate + Ammonia (R00220, EC 4.3.1.19). Catalysed by threonine dehydratase: H1R19_07875, ilvA (H1R19_14430).
- D-Gluconic acid => 6-Phospho-D-gluconate. ATP + D-Gluconic acid <=> ADP + 6-Phospho-D-gluconate (R01737, EC 2.7.1.12). Catalysed by gluconokinase: H1R19_02075.
- Formaldehyde => Formate. 2 Formaldehyde + H2O <=> Formate + Methanol (R00614, EC 1.2.98.1). Catalysed by formaldehyde dismutase / methanol dehydrogenase: mdo (H1R19_09330).
- Formaldehyde => Formate. S-(Hydroxymethyl)glutathione + NAD+ <=> S-Formylglutathione + NADH + H+ (R06983, EC 1.1.1.284). Catalysed by S-(hydroxymethyl)glutathione dehydrogenase / alcohol dehydrogenase: H1R19_15135.
- Formamide => Formate + Ammonia. Formamide + H2O <=> Formate + Ammonia (R00524, EC 3.5.1.49). Catalysed by formamidase: H1R19_22235.

Modules complete in this genome
- Serine biosynthesis, glycerate-3P => serine (M00020)
- Citrate cycle, first carbon oxidation, oxaloacetate => 2-oxoglutarate (M00010)
- Citrate cycle, second carbon oxidation, 2-oxoglutarate => oxaloacetate (M00011)
- Glycolysis, core module involving three-carbon compounds (M00002)
- Pentose phosphate pathway (Pentose phosphate cycle) (M00004)
- PRPP biosynthesis, ribose-5P => PRPP (M00005)
- Pentose phosphate pathway, oxidative phase, glucose-6P => ribulose-5P (M00006)
- Glycolysis (Embden-Meyerhof pathway), glucose => pyruvate (M00001)
- Pentose phosphate pathway, non-oxidative phase, fructose-6P => ribose-5P (M00007)
- Citrate cycle (TCA cycle, Krebs cycle) (M00009)
- Propanoyl-CoA metabolism, propanoyl-CoA => succinyl-CoA (M00741)
- Glycine cleavage system (M00621)
- Phosphate acetyltransferase-acetate kinase pathway, acetyl-CoA => acetate (M00579)
- Pyruvate oxidation, pyruvate => acetyl-CoA (M00307)
